Flavobacterium johnsonia johnsoniae UW101 SEED model (ModelSEED/ProjectNotebooks): Inorganic Sulfur Assimilation
Organism: an organism or community that the file does not name
5 reactions and 5 genes.

1. Hydrogen-sulfide:ferredoxin oxidoreductase, EC 1.8.7.1
   3 H2O + H2S + 3 Oxidizedferredoxin <=> 7 H+ + Sulfite + 3 Reducedferredoxin  (cytosol)
   Genes: peg.1498

2. ATP:sulfate adenylyltransferase, EC 2.7.7.4
   ATP + Sulfate + H+ <=> PPi + APS  (cytosol)
   Genes: peg.1496 and peg.1497

3. ATP:adenylylsulfate 3'-phosphotransferase, EC 2.7.1.25
   ATP + APS <=> ADP + 3-phosphoadenylylsulfate  (cytosol)
   Genes: peg.4973

4. adenosine 3',5'-bisphosphate,sulfite:oxidized-thioredoxin oxidoreductase, EC 1.8.4.8
   3-phosphoadenylylsulfate + trdrd => Adenosine 3-5-bisphosphate + Sulfite + trdox  (cytosol)
   Genes: peg.1495

5. APSPTi, EC 1.8.4.10
   APS + trdrd => AMP + Sulfite + trdox  (cytosol)
   Genes: peg.1495